C_symbiosum (DriesClose/Validation-PaRMMoSaHN): dimethyl sulfide biosynthesis from methionine
Organism: an organism or community that the file does not name
4 reactions and 1 gene.

1. L-methionine methanethiol-lyase (deaminating;2-oxobutanoate-forming), EC 4.4.1.11
   H2O + L-Methionine → NH3 + MTTL + 2-Oxobutyrate  (cytosol)
   Genes: NOEMGP_01710

2. Selenomethionine methanethiol-lyase (deaminating), EC 4.4.1.11
   H2O + Selenomethionine ⇌ NH3 + 2-Oxobutyrate + Methaneselenol  (cytosol)
   Genes: NOEMGP_01710

3. L-methionine methanethiol-lyase, EC 4.4.1.11
   L-Methionine ⇌ MTTL + 2-Aminobut-2-enoate  (cytosol)
   Genes: NOEMGP_01710

4. 2-Aminobut-2-enoate aminohydrolase (spontaneous), EC 4.4.1.2
   H2O + 2-Aminobut-2-enoate → NH3 + 2-Oxobutyrate  (cytosol)
   Genes: NOEMGP_01710